Fatty acid synthesis in an organism or community that the file does not name (part 1 of 2)
Subsystem of Psychrobacter_sp_A36_bc80_testmultiplegenomes (TheMEMOLab/SalmonMicrobialGenomeAtlas_SMGA), a genome-scale metabolic model of an organism or community that the file does not name. It holds 109 reactions and 36 genes.

1. 3-hydroxyacyl-[acyl-carrier-protein] dehydratase (n-C12:1) (3HAD121), EC 4.2.1.61
   (R)-3-hydroxy-cis-dodec-5-enoyl-[acyl-carrier protein] → H2O + trans-3-cis-5-dodecenoyl-[acyl-carrier protein]  (cytosol)
   Genes: Psychrobacter_sp._A36_bc80__testmultiplegenomes.RAST.CDS.1927

2. 3-hydroxyacyl-[acyl-carrier-protein] dehydratase (n-C14:1) (3HAD141), EC 4.2.1.61
   (R)-3-hydroxy-cis-myristol-7-eoyl-[acyl-carrier protein] → H2O + trans-3-cis-7-myristoleoyl-[acyl-carrier protein]  (cytosol)
   Genes: Psychrobacter_sp._A36_bc80__testmultiplegenomes.RAST.CDS.1927

3. 10-methyl-3-oxo-undecanoyl-ACPNADP+ oxidoreductase (3OAR10M11)
   10-methyl-3-oxo-undecanoyl-ACP + H+ + NADPH ⇌ 10-methyl-3-hydroxy-undecanoyl-ACP + NADP+  (cytosol)
   Genes: Psychrobacter_sp._A36_bc80__testmultiplegenomes.RAST.CDS.3923

4. 10-methyl-3-oxo-dodecanoyl-ACPNADP+ oxidoreductase (3OAR10M12)
   10-methyl-3-oxo-dodecanoyl-ACP + H+ + NADPH ⇌ 10-methyl-3-hydroxy-dodecanoyl-ACP + NADP+  (cytosol)
   Genes: Psychrobacter_sp._A36_bc80__testmultiplegenomes.RAST.CDS.3923

5. 10-methyl-3-hydroxy-dodecanoyl-ACP hydro-lyase (3HAD10M12)
   10-methyl-3-hydroxy-dodecanoyl-ACP → 10-methyl-trans-dodec-2-enoyl-ACP + H2O  (cytosol)
   Genes: Psychrobacter_sp._A36_bc80__testmultiplegenomes.RAST.CDS.1927

6. 10-methyl-trans-dodec-2-enoyl-ACPNAD+ oxidoreductase (A-specific) (EAR10M12x)
   10-methyl-trans-dodec-2-enoyl-ACP + H+ + NADH → 10-methyl-dodecanoyl-ACP + NAD+  (cytosol)
   Genes: Psychrobacter_sp._A36_bc80__testmultiplegenomes.RAST.CDS.2723

7. 11-methyl-3-oxo-dodecanoyl-ACPNADP+ oxidoreductase (3OAR11M12)
   11-methyl-3-oxo-dodecanoyl-ACP + H+ + NADPH ⇌ 11-methyl-3-hydroxy-dodecanoyl-ACP + NADP+  (cytosol)
   Genes: Psychrobacter_sp._A36_bc80__testmultiplegenomes.RAST.CDS.3923

8. 11-methyl-3-hydroxy-dodecanoyl-ACP hydro-lyase (3HAD11M12)
   11-methyl-3-hydroxy-dodecanoyl-ACP → 11-methyl-trans-dodec-2-enoyl-ACP + H2O  (cytosol)
   Genes: Psychrobacter_sp._A36_bc80__testmultiplegenomes.RAST.CDS.1927

9. 11-methyl-trans-dodec-2-enoyl-ACPNAD+ oxidoreductase (A-specific) (EAR11M12x)
   11-methyl-trans-dodec-2-enoyl-ACP + H+ + NADH → 11-methyl-dodecanoyl-ACP + NAD+  (cytosol)
   Genes: Psychrobacter_sp._A36_bc80__testmultiplegenomes.RAST.CDS.2723

10. 12-methyl-3-oxo-tridecanoyl-ACPNADP+ oxidoreductase (3OAR12M13)
   12-methyl-3-oxo-tridecanoyl-ACP + H+ + NADPH ⇌ 12-methyl-3-hydroxy-tridecanoyl-ACP + NADP+  (cytosol)
   Genes: Psychrobacter_sp._A36_bc80__testmultiplegenomes.RAST.CDS.3923

11. 12-methyl-3-oxo-tetra-decanoyl-ACPNADP+ oxidoreductase (3OAR12M14)
   12-methyl-3-oxo-tetra-decanoyl-ACP + H+ + NADPH ⇌ 12-methyl-3-hydroxy-tetra-decanoyl-ACP + NADP+  (cytosol)
   Genes: Psychrobacter_sp._A36_bc80__testmultiplegenomes.RAST.CDS.3923

12. 13-methyl-3-oxo-tetra-decanoyl-ACPNADP+ oxidoreductase (3OAR13M14)
   13-methyl-3-oxo-tetra-decanoyl-ACP + H+ + NADPH ⇌ 13-methyl-3-hydroxy-tetra-decanoyl-ACP + NADP+  (cytosol)
   Genes: Psychrobacter_sp._A36_bc80__testmultiplegenomes.RAST.CDS.3923

13. 14-methyl-3-oxo-pentadecanoyl-ACPNADP+ oxidoreductase (3OAR14M15)
   14-methyl-3-oxo-pentadecanoyl-ACP + H+ + NADPH ⇌ 14-methyl-3-hydroxy-pentadecanoyl-ACP + NADP+  (cytosol)
   Genes: Psychrobacter_sp._A36_bc80__testmultiplegenomes.RAST.CDS.3923

14. 14-methyl-3-oxo-hexa-decanoyl-ACPNADP+ oxidoreductase (3OAR14M16)
   14-methyl-3-oxo-hexa-decanoyl-ACP + H+ + NADPH ⇌ 14-methyl-3-hydroxy-hexa-decanoyl-ACP + NADP+  (cytosol)
   Genes: Psychrobacter_sp._A36_bc80__testmultiplegenomes.RAST.CDS.3923

15. 14-methyl-3-hydroxy-hexa-decanoyl-ACP hydro-lyase (3HAD14M16)
   14-methyl-3-hydroxy-hexa-decanoyl-ACP → 14-methyl-trans-hexa-dec-2-enoyl-ACP + H2O  (cytosol)
   Genes: Psychrobacter_sp._A36_bc80__testmultiplegenomes.RAST.CDS.1927

16. 14-methyl-trans-hexa-dec-2-enoyl-ACPNAD+ oxidoreductase (A-specific) (EAR14M16x)
   14-methyl-trans-hexa-dec-2-enoyl-ACP + H+ + NADH → 14-methyl-hexa-decanoyl-ACP + NAD+  (cytosol)
   Genes: Psychrobacter_sp._A36_bc80__testmultiplegenomes.RAST.CDS.2723

17. 15-methyl-3-oxo-hexa-decanoyl-ACPNADP+ oxidoreductase (3OAR15M16)
   15-methyl-3-oxo-hexa-decanoyl-ACP + H+ + NADPH ⇌ 15-methyl-3-hydroxy-hexa-decanoyl-ACP + NADP+  (cytosol)
   Genes: Psychrobacter_sp._A36_bc80__testmultiplegenomes.RAST.CDS.3923

18. 15-methyl-3-hydroxy-hexa-decanoyl-ACP hydro-lyase (3HAD15M16)
   15-methyl-3-hydroxy-hexa-decanoyl-ACP → 15-methyl-trans-hexa-dec-2-enoyl-ACP + H2O  (cytosol)
   Genes: Psychrobacter_sp._A36_bc80__testmultiplegenomes.RAST.CDS.1927

19. 15-methyl-trans-hexa-dec-2-enoyl-ACPNAD+ oxidoreductase (A-specific) (EAR15M16x)
   15-methyl-trans-hexa-dec-2-enoyl-ACP + H+ + NADH → 15-methyl-hexa-decanoyl-ACP + NAD+  (cytosol)
   Genes: Psychrobacter_sp._A36_bc80__testmultiplegenomes.RAST.CDS.2723

20. 4-methyl-3-oxo-pentanoyl-ACPNADP+ oxidoreductase (3OAR4M5)
   4-methyl-3-oxo-pentanoyl-ACP + H+ + NADPH ⇌ 4-methyl-3-hydroxy-pentanoyl-ACP + NADP+  (cytosol)
   Genes: Psychrobacter_sp._A36_bc80__testmultiplegenomes.RAST.CDS.3923

21. 4-methyl-3-oxo-hexanoyl-ACPNADP+ oxidoreductase (3OAR4M6)
   4-methyl-3-oxo-hexanoyl-ACP + H+ + NADPH ⇌ 4-methyl-3-hydroxy-hexanoyl-ACP + NADP+  (cytosol)
   Genes: Psychrobacter_sp._A36_bc80__testmultiplegenomes.RAST.CDS.3923

22. 4-methyl-3-hydroxy-hexanoyl-ACP hydro-lyase (3HAD4M6)
   4-methyl-3-hydroxy-hexanoyl-ACP → 4-methyl-trans-hex-2-enoyl-ACP + H2O  (cytosol)
   Genes: Psychrobacter_sp._A36_bc80__testmultiplegenomes.RAST.CDS.1927

23. 4-methyl-trans-hex-2-enoyl-ACPNAD+ oxidoreductase (A-specific) (EAR4M6x)
   4-methyl-trans-hex-2-enoyl-ACP + H+ + NADH → 4-methyl-hexanoyl-ACP + NAD+  (cytosol)
   Genes: Psychrobacter_sp._A36_bc80__testmultiplegenomes.RAST.CDS.2723

24. 5-methyl-3-oxo-hexanoyl-ACPNADP+ oxidoreductase (3OAR5M6)
   5-methyl-3-oxo-hexanoyl-ACP + H+ + NADPH ⇌ 5-methyl-3-hydroxy-hexanoyl-ACP + NADP+  (cytosol)
   Genes: Psychrobacter_sp._A36_bc80__testmultiplegenomes.RAST.CDS.3923

25. 5-methyl-3-hydroxy-hexanoyl-ACP hydro-lyase (3HAD5M6)
   5-methyl-3-hydroxy-hexanoyl-ACP → 5-methyl-trans-hex-2-enoyl-ACP + H2O  (cytosol)
   Genes: Psychrobacter_sp._A36_bc80__testmultiplegenomes.RAST.CDS.1927

26. 5-methyl-trans-hex-2-enoyl-ACPNAD+ oxidoreductase (A-specific) (EAR5M6x)
   5-methyl-trans-hex-2-enoyl-ACP + H+ + NADH → 5-methyl-hexanoyl-ACP + NAD+  (cytosol)
   Genes: Psychrobacter_sp._A36_bc80__testmultiplegenomes.RAST.CDS.2723

27. 6-methyl-3-oxo-heptanoyl-ACPNADP+ oxidoreductase (3OAR6M7)
   6-methyl-3-oxo-heptanoyl-ACP + H+ + NADPH ⇌ 6-methyl-3-hydroxy-heptanoyl-ACP + NADP+  (cytosol)
   Genes: Psychrobacter_sp._A36_bc80__testmultiplegenomes.RAST.CDS.3923

28. 6-methyl-3-oxo-octanoyl-ACPNADP+ oxidoreductase (3OAR6M8)
   6-methyl-3-oxo-octanoyl-ACP + H+ + NADPH ⇌ 6-methyl-3-hydroxy-octanoyl-ACP + NADP+  (cytosol)
   Genes: Psychrobacter_sp._A36_bc80__testmultiplegenomes.RAST.CDS.3923

29. 7-methyl-3-oxo-octanoyl-ACPNADP+ oxidoreductase (3OAR7M8)
   7-methyl-3-oxo-octanoyl-ACP + H+ + NADPH ⇌ 7-methyl-3-hydroxy-octanoyl-ACP + NADP+  (cytosol)
   Genes: Psychrobacter_sp._A36_bc80__testmultiplegenomes.RAST.CDS.3923

30. 7-methyl-3-hydroxy-octanoyl-ACP hydro-lyase (3HAD7M8)
   7-methyl-3-hydroxy-octanoyl-ACP → 7-methyl-trans-oct-2-enoyl-ACP + H2O  (cytosol)
   Genes: Psychrobacter_sp._A36_bc80__testmultiplegenomes.RAST.CDS.1927

31. 7-methyl-trans-oct-2-enoyl-ACPNAD+ oxidoreductase (A-specific) (EAR7M8x)
   7-methyl-trans-oct-2-enoyl-ACP + H+ + NADH → 7-methyl-octanoyl-ACP + NAD+  (cytosol)
   Genes: Psychrobacter_sp._A36_bc80__testmultiplegenomes.RAST.CDS.2723

32. 8-methyl-3-oxo-decanoyl-ACPNADP+ oxidoreductase (3OAR8M10)
   8-methyl-3-oxo-decanoyl-ACP + H+ + NADPH ⇌ 8-methyl-3-hydroxy-decanoyl-ACP + NADP+  (cytosol)
   Genes: Psychrobacter_sp._A36_bc80__testmultiplegenomes.RAST.CDS.3923

33. 8-methyl-3-oxo-nonanoyl-ACPNADP+ oxidoreductase (3OAR8M9)
   8-methyl-3-oxo-nonanoyl-ACP + H+ + NADPH ⇌ 8-methyl-3-hydroxy-nonanoyl-ACP + NADP+  (cytosol)
   Genes: Psychrobacter_sp._A36_bc80__testmultiplegenomes.RAST.CDS.3923

34. 9-methyl-3-oxo-decanoyl-ACPNADP+ oxidoreductase (3OAR9M10)
   9-methyl-3-oxo-decanoyl-ACP + H+ + NADPH ⇌ 9-methyl-3-hydroxy-decanoyl-ACP + NADP+  (cytosol)
   Genes: Psychrobacter_sp._A36_bc80__testmultiplegenomes.RAST.CDS.3923

35. acyl-CoA dehydrogenase (hexanoyl-CoA) (ACOAD2f), EC 1.3.99.3
   FAD + Hexanoyl-CoA (n-C6:0CoA) ⇌ FADH2 + trans-Hex-2-enoyl-CoA  (cytosol)
   Genes: (Psychrobacter_sp._A36_bc80__testmultiplegenomes.RAST.CDS.2385 or Psychrobacter_sp._A36_bc80__testmultiplegenomes.RAST.CDS.3046 or Psychrobacter_sp._A36_bc80__testmultiplegenomes.RAST.CDS.3045 or Psychrobacter_sp._A36_bc80__testmultiplegenomes.RAST.CDS.1363 or Psychrobacter_sp._A36_bc80__testmultiplegenomes.RAST.CDS.1364 or Psychrobacter_sp._A36_bc80__testmultiplegenomes.RAST.CDS.3529 or Psychrobacter_sp._A36_bc80__testmultiplegenomes.RAST.CDS.416 or Psychrobacter_sp._A36_bc80__testmultiplegenomes.RAST.CDS.2386 or Psychrobacter_sp._A36_bc80__testmultiplegenomes.RAST.CDS.3528) or (Psychrobacter_sp._A36_bc80__testmultiplegenomes.RAST.CDS.2768 or Psychrobacter_sp._A36_bc80__testmultiplegenomes.RAST.CDS.2767)

36. 3-hydroxyacyl-CoA dehydratase (3-hydroxyhexanoyl-CoA) (ECOAH2), EC 4.2.1.17, 4.2.1.74
   (S)-3-Hydroxyhexanoyl-CoA ⇌ H2O + trans-Hex-2-enoyl-CoA  (cytosol)
   Genes: Psychrobacter_sp._A36_bc80__testmultiplegenomes.RAST.CDS.2856 or (Psychrobacter_sp._A36_bc80__testmultiplegenomes.RAST.CDS.1220 or Psychrobacter_sp._A36_bc80__testmultiplegenomes.RAST.CDS.29 or Psychrobacter_sp._A36_bc80__testmultiplegenomes.RAST.CDS.1218 or Psychrobacter_sp._A36_bc80__testmultiplegenomes.RAST.CDS.3042 or Psychrobacter_sp._A36_bc80__testmultiplegenomes.RAST.CDS.2054 or Psychrobacter_sp._A36_bc80__testmultiplegenomes.RAST.CDS.1219 or Psychrobacter_sp._A36_bc80__testmultiplegenomes.RAST.CDS.682)

37. acyl-CoA dehydrogenase (octanoyl-CoA) (ACOAD3f), EC 1.3.3.6, 1.3.8.7, 1.3.8.8
   FAD + Octanoyl-CoA (n-C8:0CoA) ⇌ FADH2 + trans-Oct-2-enoyl-CoA  (cytosol)
   Genes: Psychrobacter_sp._A36_bc80__testmultiplegenomes.RAST.CDS.3528 or Psychrobacter_sp._A36_bc80__testmultiplegenomes.RAST.CDS.2386 or Psychrobacter_sp._A36_bc80__testmultiplegenomes.RAST.CDS.416 or Psychrobacter_sp._A36_bc80__testmultiplegenomes.RAST.CDS.3529 or Psychrobacter_sp._A36_bc80__testmultiplegenomes.RAST.CDS.1364 or Psychrobacter_sp._A36_bc80__testmultiplegenomes.RAST.CDS.1363 or Psychrobacter_sp._A36_bc80__testmultiplegenomes.RAST.CDS.3045 or Psychrobacter_sp._A36_bc80__testmultiplegenomes.RAST.CDS.3046 or Psychrobacter_sp._A36_bc80__testmultiplegenomes.RAST.CDS.2385

38. 3-hydroxyacyl-CoA dehydratase (3-hydroxyoctanoyl-CoA) (ECOAH3), EC 4.2.1.17, 4.2.1.74
   (S)-3-Hydroxyoctanoyl-CoA ⇌ H2O + trans-Oct-2-enoyl-CoA  (cytosol)
   Genes: (Psychrobacter_sp._A36_bc80__testmultiplegenomes.RAST.CDS.1220 or Psychrobacter_sp._A36_bc80__testmultiplegenomes.RAST.CDS.1218 or Psychrobacter_sp._A36_bc80__testmultiplegenomes.RAST.CDS.29 or Psychrobacter_sp._A36_bc80__testmultiplegenomes.RAST.CDS.2054 or Psychrobacter_sp._A36_bc80__testmultiplegenomes.RAST.CDS.3042 or Psychrobacter_sp._A36_bc80__testmultiplegenomes.RAST.CDS.1219 or Psychrobacter_sp._A36_bc80__testmultiplegenomes.RAST.CDS.682) or Psychrobacter_sp._A36_bc80__testmultiplegenomes.RAST.CDS.2856

39. acyl-CoA dehydrogenase (decanoyl-CoA) (ACOAD4f), EC 1.3.99.3
   Decanoyl-CoA (n-C10:0CoA) + FAD ⇌ trans-Dec-2-enoyl-CoA + FADH2  (cytosol)
   Genes: Psychrobacter_sp._A36_bc80__testmultiplegenomes.RAST.CDS.3529 or Psychrobacter_sp._A36_bc80__testmultiplegenomes.RAST.CDS.1364 or Psychrobacter_sp._A36_bc80__testmultiplegenomes.RAST.CDS.1363 or Psychrobacter_sp._A36_bc80__testmultiplegenomes.RAST.CDS.3045 or Psychrobacter_sp._A36_bc80__testmultiplegenomes.RAST.CDS.2385 or Psychrobacter_sp._A36_bc80__testmultiplegenomes.RAST.CDS.3046 or Psychrobacter_sp._A36_bc80__testmultiplegenomes.RAST.CDS.3528 or Psychrobacter_sp._A36_bc80__testmultiplegenomes.RAST.CDS.2386 or Psychrobacter_sp._A36_bc80__testmultiplegenomes.RAST.CDS.416

40. 3-hydroxyacyl-CoA dehydratase (3-hydroxydecanoyl-CoA) (ECOAH4), EC 4.2.1.17, 4.2.1.74
   (S)-3-Hydroxydecanoyl-CoA ⇌ trans-Dec-2-enoyl-CoA + H2O  (cytosol)
   Genes: (Psychrobacter_sp._A36_bc80__testmultiplegenomes.RAST.CDS.1219 or Psychrobacter_sp._A36_bc80__testmultiplegenomes.RAST.CDS.682 or Psychrobacter_sp._A36_bc80__testmultiplegenomes.RAST.CDS.3042 or Psychrobacter_sp._A36_bc80__testmultiplegenomes.RAST.CDS.2054 or Psychrobacter_sp._A36_bc80__testmultiplegenomes.RAST.CDS.29 or Psychrobacter_sp._A36_bc80__testmultiplegenomes.RAST.CDS.1218 or Psychrobacter_sp._A36_bc80__testmultiplegenomes.RAST.CDS.1220) or Psychrobacter_sp._A36_bc80__testmultiplegenomes.RAST.CDS.2856

41. acyl-CoA dehydrogenase (dodecanoyl-CoA) (ACOAD5f), EC 1.3.3.6, 1.3.8.7, 1.3.8.8
   Dodecanoyl-CoA (n-C12:0CoA) + FAD ⇌ trans-Dodec-2-enoyl-CoA + FADH2  (cytosol)
   Genes: Psychrobacter_sp._A36_bc80__testmultiplegenomes.RAST.CDS.1363 or Psychrobacter_sp._A36_bc80__testmultiplegenomes.RAST.CDS.3529 or Psychrobacter_sp._A36_bc80__testmultiplegenomes.RAST.CDS.1364 or Psychrobacter_sp._A36_bc80__testmultiplegenomes.RAST.CDS.2385 or Psychrobacter_sp._A36_bc80__testmultiplegenomes.RAST.CDS.3046 or Psychrobacter_sp._A36_bc80__testmultiplegenomes.RAST.CDS.3045 or Psychrobacter_sp._A36_bc80__testmultiplegenomes.RAST.CDS.3528 or Psychrobacter_sp._A36_bc80__testmultiplegenomes.RAST.CDS.416 or Psychrobacter_sp._A36_bc80__testmultiplegenomes.RAST.CDS.2386

42. 3-hydroxyacyl-CoA dehydratase (3-hydroxydodecanoyl-CoA) (ECOAH5), EC 4.2.1.17, 4.2.1.74
   (S)-3-Hydroxydodecanoyl-CoA ⇌ trans-Dodec-2-enoyl-CoA + H2O  (cytosol)
   Genes: (Psychrobacter_sp._A36_bc80__testmultiplegenomes.RAST.CDS.682 or Psychrobacter_sp._A36_bc80__testmultiplegenomes.RAST.CDS.1219 or Psychrobacter_sp._A36_bc80__testmultiplegenomes.RAST.CDS.2054 or Psychrobacter_sp._A36_bc80__testmultiplegenomes.RAST.CDS.3042 or Psychrobacter_sp._A36_bc80__testmultiplegenomes.RAST.CDS.1218 or Psychrobacter_sp._A36_bc80__testmultiplegenomes.RAST.CDS.29 or Psychrobacter_sp._A36_bc80__testmultiplegenomes.RAST.CDS.1220) or Psychrobacter_sp._A36_bc80__testmultiplegenomes.RAST.CDS.2856

43. enoyl-[acyl-carrier-protein] reductase (NADH) (n-C10:0) (EAR100x), EC 2.3.1.-
   H+ + NADH + trans-Dec-2-enoyl-[acyl-carrier protein] → Decanoyl-ACP (n-C10:0ACP) + NAD+  (cytosol)
   Genes: Psychrobacter_sp._A36_bc80__testmultiplegenomes.RAST.CDS.2723

44. 3-oxoacyl-[acyl-carrier-protein] synthase (n-C12:0) (3OAS120), EC 2.3.1.86
   Decanoyl-ACP (n-C10:0ACP) + H+ + Malonyl-[acyl-carrier protein] → 3-Oxododecanoyl-[acyl-carrier protein] + acyl carrier protein + CO2  (cytosol)
   Genes: Psychrobacter_sp._A36_bc80__testmultiplegenomes.RAST.CDS.1269 or (Psychrobacter_sp._A36_bc80__testmultiplegenomes.RAST.CDS.1159 or Psychrobacter_sp._A36_bc80__testmultiplegenomes.RAST.CDS.1158)

45. 3-oxoacyl-[acyl-carrier-protein] reductase (n-C12:0) (3OAR120), EC 1.1.1.100, 2.3.1.-, 2.3.1.85
   3-Oxododecanoyl-[acyl-carrier protein] + H+ + NADPH ⇌ (R)-3-Hydroxydodecanoyl-[acyl-carrier protein] + NADP+  (cytosol)
   Genes: Psychrobacter_sp._A36_bc80__testmultiplegenomes.RAST.CDS.3752 or Psychrobacter_sp._A36_bc80__testmultiplegenomes.RAST.CDS.3923

46. 3-hydroxyacyl-[acyl-carrier-protein] dehydratase (n-C12:0) (3HAD120), EC 2.3.1.-, 2.3.1.85, 2.3.1.86
   (R)-3-Hydroxydodecanoyl-[acyl-carrier protein] → H2O + trans-Dodec-2-enoyl-[acyl-carrier protein]  (cytosol)
   Genes: Psychrobacter_sp._A36_bc80__testmultiplegenomes.RAST.CDS.1927

47. enoyl-[acyl-carrier-protein] reductase (NADH) (n-C12:0) (EAR120x), EC 2.3.1.-
   H+ + NADH + trans-Dodec-2-enoyl-[acyl-carrier protein] → Dodecanoyl-ACP (n-C12:0ACP) + NAD+  (cytosol)
   Genes: Psychrobacter_sp._A36_bc80__testmultiplegenomes.RAST.CDS.2723

48. 3-oxoacyl-[acyl-carrier-protein] synthase (n-C14:0) (3OAS140), EC 2.3.1.86
   Dodecanoyl-ACP (n-C12:0ACP) + H+ + Malonyl-[acyl-carrier protein] → 3-Oxotetradecanoyl-[acyl-carrier protein] + acyl carrier protein + CO2  (cytosol)
   Genes: Psychrobacter_sp._A36_bc80__testmultiplegenomes.RAST.CDS.1269 or (Psychrobacter_sp._A36_bc80__testmultiplegenomes.RAST.CDS.1158 or Psychrobacter_sp._A36_bc80__testmultiplegenomes.RAST.CDS.1159)

49. 3-oxoacyl-[acyl-carrier-protein] reductase (n-C14:0) (3OAR140), EC 1.1.1.100, 2.3.1.-, 2.3.1.85
   3-Oxotetradecanoyl-[acyl-carrier protein] + H+ + NADPH ⇌ (R)-3-Hydroxytetradecanoyl-[acyl-carrier protein] + NADP+  (cytosol)
   Genes: Psychrobacter_sp._A36_bc80__testmultiplegenomes.RAST.CDS.3752 or Psychrobacter_sp._A36_bc80__testmultiplegenomes.RAST.CDS.3923

50. acyl-[acyl-carrier-protein] synthetase  (n-C14:1) (AACPS2), EC 6.2.1.20
   acyl carrier protein + ATP + tetradecenoate (n-C14:1) → AMP + Diphosphate + cis-tetradec-7-enoyl-[acyl-carrier protein] (n-C14:1)  (cytosol)
   Genes: Psychrobacter_sp._A36_bc80__testmultiplegenomes.RAST.CDS.3751

51. acyl-[acyl-carrier-protein] synthetase  (n-C16:1) (AACPS4)
   acyl carrier protein + ATP + Hexadecenoate (n-C16:1) → AMP + cis-hexadec-9-enoyl-[acyl-carrier protein] (n-C16:1) + Diphosphate  (cytosol)
   Genes: Psychrobacter_sp._A36_bc80__testmultiplegenomes.RAST.CDS.3751

52. acyl-[acyl-carrier-protein] synthetase  (n-C12:0) (AACPS7), EC 6.2.1.
   acyl carrier protein + ATP + laurate → AMP + Dodecanoyl-ACP (n-C12:0ACP) + Diphosphate  (cytosol)
   Genes: Psychrobacter_sp._A36_bc80__testmultiplegenomes.RAST.CDS.3751

53. acyl-[acyl-carrier-protein] synthetase  (n-C10:0) (AACPS8), EC 6.2.1.20
   acyl carrier protein + ATP + Decanoate (n-C10:0) → AMP + Decanoyl-ACP (n-C10:0ACP) + Diphosphate  (cytosol)
   Genes: Psychrobacter_sp._A36_bc80__testmultiplegenomes.RAST.CDS.3751

54. 10-methyl-trans-undec-2-enoyl-ACPNAD+ oxidoreductase (A-specific) (EAR10M11x)
   10-methyl-trans-undec-2-enoyl-ACP + H+ + NADH → 10-methyl-undecanoyl-ACP + NAD+  (cytosol)
   Genes: Psychrobacter_sp._A36_bc80__testmultiplegenomes.RAST.CDS.2723

55. 12-methyl-trans-tridec-2-enoyl-ACPNAD+ oxidoreductase (A-specific) (EAR12M13x)
   12-methyl-trans-tridec-2-enoyl-ACP + H+ + NADH → 12-methyl-tridecanoyl-ACP + NAD+  (cytosol)
   Genes: Psychrobacter_sp._A36_bc80__testmultiplegenomes.RAST.CDS.2723

56. 12-methyl-trans-tetra-dec-2-enoyl-ACPNAD+ oxidoreductase (A-specific) (EAR12M14x)
   12-methyl-trans-tetra-dec-2-enoyl-ACP + H+ + NADH → 12-methyl-tetra-decanoyl-ACP + NAD+  (cytosol)
   Genes: Psychrobacter_sp._A36_bc80__testmultiplegenomes.RAST.CDS.2723

57. 13-methyl-trans-tetra-dec-2-enoyl-ACPNAD+ oxidoreductase (A-specific) (EAR13M14x)
   13-methyl-trans-tetra-dec-2-enoyl-ACP + H+ + NADH → 13-methyl-tetra-decanoyl-ACP + NAD+  (cytosol)
   Genes: Psychrobacter_sp._A36_bc80__testmultiplegenomes.RAST.CDS.2723

58. enoyl-[acyl-carrier-protein] reductase (NADH) (n-C14:0) (EAR140x), EC 2.3.1.-
   H+ + NADH + trans-Tetradec-2-enoyl-[acyl-carrier protein] → Myristoyl-ACP (n-C14:0ACP) + NAD+  (cytosol)
   Genes: Psychrobacter_sp._A36_bc80__testmultiplegenomes.RAST.CDS.2723

59. 3-oxoacyl-[acyl-carrier-protein] synthase (n-C16:0) (3OAS160), EC 2.3.1.86
   H+ + Malonyl-[acyl-carrier protein] + Myristoyl-ACP (n-C14:0ACP) → 3-Oxohexadecanoyl-[acyl-carrier protein] + acyl carrier protein + CO2  (cytosol)
   Genes: Psychrobacter_sp._A36_bc80__testmultiplegenomes.RAST.CDS.1269 or (Psychrobacter_sp._A36_bc80__testmultiplegenomes.RAST.CDS.1158 or Psychrobacter_sp._A36_bc80__testmultiplegenomes.RAST.CDS.1159)

60. 3-oxoacyl-[acyl-carrier-protein] reductase (n-C16:0) (3OAR160), EC 1.1.1.100, 2.3.1.-, 2.3.1.85
   3-Oxohexadecanoyl-[acyl-carrier protein] + H+ + NADPH ⇌ R-3-hydroxypalmitoyl-[acyl-carrier protein] + NADP+  (cytosol)
   Genes: Psychrobacter_sp._A36_bc80__testmultiplegenomes.RAST.CDS.3752 or Psychrobacter_sp._A36_bc80__testmultiplegenomes.RAST.CDS.3923

61. 3-hydroxyacyl-[acyl-carrier-protein] dehydratase (n-C16:0) (3HAD160), EC 2.3.1.-, 2.3.1.85, 2.3.1.86
   R-3-hydroxypalmitoyl-[acyl-carrier protein] → H2O + trans-Hexadec-2-enoyl-[acyl-carrier protein]  (cytosol)
   Genes: Psychrobacter_sp._A36_bc80__testmultiplegenomes.RAST.CDS.1927

62. enoyl-[acyl-carrier-protein] reductase (NADH) (n-C16:0) (EAR160x), EC 1.3.1.9
   H+ + NADH + trans-Hexadec-2-enoyl-[acyl-carrier protein] → NAD+ + Palmitoyl-ACP (n-C16:0ACP)  (cytosol)
   Genes: Psychrobacter_sp._A36_bc80__testmultiplegenomes.RAST.CDS.2723

63. 3-oxoacyl-[acyl-carrier-protein] synthase (n-C18:0) (3OAS180), EC 2.3.1.41
   H+ + Malonyl-[acyl-carrier protein] + Palmitoyl-ACP (n-C16:0ACP) → 3-Oxooctadecanoyl-[acyl-carrier protein] + acyl carrier protein + CO2  (cytosol)
   Genes: Psychrobacter_sp._A36_bc80__testmultiplegenomes.RAST.CDS.1269 or (Psychrobacter_sp._A36_bc80__testmultiplegenomes.RAST.CDS.1159 or Psychrobacter_sp._A36_bc80__testmultiplegenomes.RAST.CDS.1158)

64. 3-oxoacyl-[acyl-carrier-protein] reductase (n-C18:0) (3OAR180), EC 1.1.1.100
   3-Oxooctadecanoyl-[acyl-carrier protein] + H+ + NADPH ⇌ (R)-3-Hydroxyoctadecanoyl-[acyl-carrier protein] + NADP+  (cytosol)
   Genes: Psychrobacter_sp._A36_bc80__testmultiplegenomes.RAST.CDS.3923 or Psychrobacter_sp._A36_bc80__testmultiplegenomes.RAST.CDS.3752

65. 3-hydroxyacyl-[acyl-carrier-protein] dehydratase (n-C18:0) (3HAD180), EC 2.3.1.-, 4.2.1.-, 4.2.1.61
   (R)-3-Hydroxyoctadecanoyl-[acyl-carrier protein] → H2O + trans-octadec-2-enoyl-[acyl-carrier protein]  (cytosol)
   Genes: Psychrobacter_sp._A36_bc80__testmultiplegenomes.RAST.CDS.1927

66. enoyl-[acyl-carrier-protein] reductase (NADH) (n-C18:0) (EAR180x), EC 1.3.1.9
   H+ + NADH + trans-octadec-2-enoyl-[acyl-carrier protein] → NAD+ + Octadecanoyl-ACP (n-C18:0ACP)  (cytosol)
   Genes: Psychrobacter_sp._A36_bc80__testmultiplegenomes.RAST.CDS.2723